One subsystem of Stanieria-Cyanosphaera (paromita98/RECONSTRUCTION-OF-GENOME-SCALE-METABOLIC-MODEL), a genome-scale metabolic model of Stanieria cyanosphaera: 7 reactions and 4 genes.

reaction | equation | compartment | EC | gene rule | PMID
ATP:L-aspartate 4-phosphotransferase | ATP + L-Aspartate <=> ADP + 4-Phospho-L-aspartate | cytosol | 2.7.2.4 | NC_019748_1_2704686_2705951 | -
L-Aspartate-4-semialdehyde:NADP+ oxidoreductase (phosphorylating) | Phosphate + NADP + L-Aspartate4-semialdehyde <=> H+ + NADPH + 4-Phospho-L-aspartate | cytosol | 1.2.1.11 | NC_019748_1_2846987_2847973 | -
L-Homoserine:NAD+ oxidoreductase | H+ + NADH + L-Aspartate4-semialdehyde => NAD + L-Homoserine | cytosol | 1.1.1.3 | - | -
ATP:L-homoserine O-phosphotransferase | ATP + L-Homoserine => H+ + ADP + O-Phospho-L-homoserine | cytosol | 2.7.1.39 | NC_019748_1_2046626_2045721 | -
O-phospho-L-homoserine phosphate-lyase (adding water;L-threonine-forming) | H2O + O-Phospho-L-homoserine <=> Phosphate + L-Threonine | cytosol | 4.2.3.1 | NC_019748_1_3785056_3786033 | -
L-Homoserine:NADP+ oxidoreductase | H+ + NADPH + L-Aspartate4-semialdehyde => NADP + L-Homoserine | cytosol | 1.1.1.3 | - | -
O-Phospho-4-hydroxy-L-threonine phospho-lyase (adding water) | H2O + 4-(Phosphonooxy)-threonine <=> Phosphate + 4-Hydroxy-L-threonine | cytosol | 4.2.3.1 | NC_019748_1_3785056_3786033 | -

Genes: NC_019748_1_2704686_2705951, NC_019748_1_3785056_3786033, NC_019748_1_2046626_2045721, NC_019748_1_2846987_2847973

Subsystem: THRBIOSYN-GS